# Cardiolipin Biosynthesis CL(10:0/18:2(9Z,11Z)/i-20:0/i-20:0) (SMP0178843)

Organism: Homo sapiens
Category: Metabolite Pathway / Metabolic

## Summary
Cardiolipin (CL) is an important component of the inner mitochondrial membrane where it constitutes about 20% of the total lipid composition. It is essential for the optimal function of numerous enzymes that are involved in mitochondrial energy metabolism (Wikipedia). Cardiolipin biosynthesis occurs mainly in the mitochondria, but there also exists an alternative synthesis route for CDP-diacylglycerol that takes place in the endoplasmic reticulum. This second route may supplement this pathway. All membrane-localized enzymes are coloured dark green in the image. First, dihydroxyacetone phosphate (or glycerone phosphate) from glycolysis is used by the cytosolic enzyme glycerol-3-phosphate dehydrogenase [NAD(+)] to synthesize sn-glycerol 3-phosphate. Second, the mitochondrial outer membrane enzyme glycerol-3-phosphate acyltransferase esterifies an acyl-group to the sn-1 position of sn-glycerol 3-phosphate to form 1-acyl-sn-glycerol 3-phosphate (lysophosphatidic acid or LPA). Third, the enzyme 1-acyl-sn-glycerol-3-phosphate acyltransferase converts LPA into phosphatidic acid (PA or 1,2-diacyl-sn-glycerol 3-phosphate) by esterifying an acyl-group to the sn-2 position of the glycerol backbone. PA is then transferred to the inner mitochondrial membrane to continue cardiolipin synthesis. Fourth, magnesium-dependent phosphatidate cytidylyltransferase catalyzes the conversion of PA into CDP-diacylglycerol. Fifth, CDP-diacylglycerol--glycerol-3-phosphate 3-phosphatidyltransferase synthesizes phosphatidylglycerophosphate (PGP). Sixth, phosphatidylglycerophosphatase and protein-tyrosine phosphatase dephosphorylates PGP to form phosphatidylglycerol (PG). Last, cardiolipin synthase catalyzes the synthesis of cardiolipin by transferring a phosphatidyl group from a second CDP-diacylglycerol to PG. It requires a divalent metal cation cofactor.

## Reactions among these elements
1. Dihydroxyacetone phosphate + NADH => Glycerol 3-phosphate + NAD; catalyst: Glycerol-3-phosphate dehydrogenase [NAD(+)], cytoplasmic (GPD1)
2. Decanoyl-CoA + Glycerol 3-phosphate => Coenzyme A + LysoPA(10:0/0:0); catalyst: Glycerol-3-phosphate acyltransferase (GPAM), glycerol-3-phosphate acyltransferase

## Proteins
Glycerol-3-phosphate dehydrogenase [NAD(+)], cytoplasmic (GPD1, P21695); 1-Acyl-sn-glycerol-3-phosphate acyltransferase epsilon (AGPAT5, Q9NUQ2); Phosphatidate cytidylyltransferase 2 (CDS2, O95674); CDP-diacylglycerol--glycerol-3-phosphate 3-phosphatidyltransferase, mitochondrial (PGS1, Q32NB8); Phosphatidylglycerophosphatase and protein-tyrosine phosphatase 1 (PTPMT1, Q8WUK0); Cardiolipin synthase (CRLS1, Q9UJA2); Glycerol-3-phosphate acyltransferase

## Genes in the diagram
GPAM

## Metabolites
(9Z,11Z)-Octadecadienoyl-CoA; CDP-DG(i-20:0/i-20:0); Coenzyme A; Cytidine monophosphate; Cytidine triphosphate; Decanoyl-CoA; Dihydroxyacetone phosphate; Glycerol 3-phosphate; Hydrogen Ion; LysoPA(10:0/0:0); NAD; NADH; PG(16:0/16:0); Phosphate; Pyrophosphate; Water

## References
PMID 16678169, PMID 21173190, PMID 22409430, PMID 16460752, PMID 24549054, PMID 7772607, PMID 14702039, PMID 17974005